# De Novo Triacylglycerol Biosynthesis TG(20:0/a-15:0/i-18:0) (SMP0109309, PW110352)

Organism: Bos taurus
Category: Metabolite Pathway / Metabolic
Propagated by homology from SMP0033977

## Steps
1. NADH + Dihydroxyacetone phosphate + Hydrogen Ion => NAD + Glycerol 3-phosphate; catalysed by Glycerol-3-phosphate dehydrogenase [NAD(+)], cytoplasmic (GPD1)
2. Eicosanoyl-CoA + Glycerol 3-phosphate => Coenzyme A + LPA(20:0/0:0); catalysed by Dihydroxyacetone phosphate acyltransferase (GNPAT)
3. Transport: LPA(20:0/0:0) [Mitochondrial Outer Membrane] => LPA(20:0/0:0) [Endoplasmic Reticulum Membrane]
4. LPA(20:0/0:0) + Anteisopentadecanoyl-CoA => Coenzyme A + PA(20:0/a-15:0); catalysed by 1-acyl-sn-glycerol-3-phosphate acyltransferase alpha (AGPAT1)
5. PA(20:0/a-15:0) + Water => Phosphate + DG(20:0/a-15:0/0:0); catalysed by Lipin 1 (LPIN1)
6. Isooctadecanoyl-CoA + DG(20:0/a-15:0/0:0) => Coenzyme A + TG(20:0/a-15:0/i-18:0); catalysed by Diacylglycerol O-acyltransferase 1 (DGAT1)

## Linked pathways
Glycolysis via Dihydroxyacetone phosphate

## Proteins
Glycerol-3-phosphate dehydrogenase [NAD(+)], cytoplasmic (GPD1, Q5EA88); Dihydroxyacetone phosphate acyltransferase (GNPAT, A4IF87); Lipin 1 (LPIN1, E1BPE8); Diacylglycerol O-acyltransferase 1 (DGAT1, Q8MK44); 1-acyl-sn-glycerol-3-phosphate acyltransferase alpha (AGPAT1, Q95JH2)

## Metabolites
Anteisopentadecanoyl-CoA; Coenzyme A; DG(20:0/a-15:0/0:0); Dihydroxyacetone phosphate; Eicosanoyl-CoA; Glycerol 3-phosphate; Hydrogen Ion; Isooctadecanoyl-CoA; LPA(20:0/0:0); NAD; NADH; PA(20:0/a-15:0); Phosphate; TG(20:0/a-15:0/i-18:0); Water

## Description
A triglyceride (TG, triacylglycerol, TAG, or triacylglyceride) is an ester derived from glycerol and three fatty acids. Triglycerides are the main constituents of body fat in humans and other animals, as well as vegetable fat. They are also present in the blood to enable the bidirectional transference of adipose fat and blood glucose from the liver, and are a major component of human skin oils (Wikipedia). De novo biosynthesis of triglycerides is also known as the phosphatidic acid pathway, and it is mainly associated with the liver and adipose tissue. All membrane-localized enzymes are coloured dark green in the image. First, dihydroxyacetone phosphate (or glycerone phosphate) from glycolysis is used by the cytosolic enzyme glycerol-3-phosphate dehydrogenase [NAD(+)] to synthesize sn-glycerol 3-phosphate. Second, the mitochondrial outer membrane enzyme glycerol-3-phosphate acyltransferase esterifies an acyl-group to the sn-1 position of sn-glycerol 3-phosphate to form 1-acyl-sn-glycerol 3-phosphate (lysophosphatidic acid or LPA). The next three steps are localized to the endoplasmic reticulum membrane. The enzyme 1-acyl-sn-glycerol-3-phosphate acyltransferase converts LPA into phosphatidic acid (1,2-diacyl-sn-glycerol 3-phosphate) by esterifying an acyl-group to the sn-2 position of the glycerol backbone. Next, magnesium-dependent phosphatidate phosphatase catalyzes the conversion of phosphatidic acid into diacylglycerol. Last, the enzyme diacylglycerol O-acyltransferase synthesizes triacylglycerol from diacylglycerol and a fatty acyl-CoA.

## References
PMID 8944226, PMID 16305752, PMID 11860120, PMID 19393038, PMID 11827942, PMID 12077321